A KEGG organism pathway
Organism: Mycolicibacterium sediminis (Prokaryotes > Bacteria > Actinomycetota > Mycolicibacterium)
Projected from a reference pathway through KEGG orthologs, so not all of it need apply to this organism.

## Reaction sequence 1
(1) Pyruvate => (S)-2-Acetolactate. (S)-2-Acetolactate + CO2 <=> 2 Pyruvate (R00226, EC 2.2.1.6). Catalysed by acetolactate synthase I/II/III large subunit: MSEDJ_03520, alsS (MSEDJ_11740), MSEDJ_26830, ilvB (MSEDJ_33000), MSEDJ_47660; acetolactate synthase I/III small subunit: ilvH (MSEDJ_33010).
(2) (S)-2-Acetolactate <=> 3-Hydroxy-3-methyl-2-oxobutanoic acid (R05071, EC 1.1.1.86). Catalysed by ketol-acid reductoisomerase: ilvC (MSEDJ_33020).
(3) 3-Hydroxy-3-methyl-2-oxobutanoic acid => (R)-2,3-Dihydroxy-3-methylbutanoate. (R)-2,3-Dihydroxy-3-methylbutanoate + NADP+ <=> 3-Hydroxy-3-methyl-2-oxobutanoic acid + NADPH + H+ (R04440, EC 1.1.1.86). Catalysed by ketol-acid reductoisomerase: ilvC.
- Alternative to steps 2-3: (S)-2-Acetolactate => (R)-2,3-Dihydroxy-3-methylbutanoate. (R)-2,3-Dihydroxy-3-methylbutanoate + NADP+ <=> (S)-2-Acetolactate + NADPH + H+ (R04439, EC 1.1.1.86). Catalysed by ketol-acid reductoisomerase: ilvC.
(4) (R)-2,3-Dihydroxy-3-methylbutanoate => 3-Methyl-2-oxobutanoic acid. (R)-2,3-Dihydroxy-3-methylbutanoate <=> 3-Methyl-2-oxobutanoic acid + H2O (R04441, EC 4.2.1.9). Catalysed by dihydroxy-acid dehydratase: ilvD_1 (MSEDJ_14750), ilvD_2 (MSEDJ_40830).
(5) 3-Methyl-2-oxobutanoic acid <=> L-Valine. L-Valine + 2-Oxoglutarate <=> 3-Methyl-2-oxobutanoic acid + L-Glutamate (R01214, EC 2.6.1.42). Catalysed by branched-chain amino acid aminotransferase: MSEDJ_17050, ilvE (MSEDJ_46770).
(6) New starting compound: 2-Oxobutanoate => (S)-2-Aceto-2-hydroxybutanoate. Pyruvate + 2-Oxobutanoate <=> (S)-2-Aceto-2-hydroxybutanoate + CO2 (R08648, EC 2.2.1.6). Catalysed by acetolactate synthase I/II/III large subunit: MSEDJ_03520, alsS, MSEDJ_26830, ilvB, MSEDJ_47660; acetolactate synthase I/III small subunit: ilvH.
(7) (S)-2-Aceto-2-hydroxybutanoate <=> (R)-3-Hydroxy-3-methyl-2-oxopentanoate (R05069, EC 1.1.1.86). Catalysed by ketol-acid reductoisomerase: ilvC.
(8) (R)-3-Hydroxy-3-methyl-2-oxopentanoate => (R)-2,3-Dihydroxy-3-methylpentanoate. (R)-2,3-Dihydroxy-3-methylpentanoate + NADP+ <=> (R)-3-Hydroxy-3-methyl-2-oxopentanoate + NADPH + H+ (R05068, EC 1.1.1.86). Catalysed by ketol-acid reductoisomerase: ilvC.
(9) (R)-2,3-Dihydroxy-3-methylpentanoate => (S)-3-Methyl-2-oxopentanoic acid. (R)-2,3-Dihydroxy-3-methylpentanoate <=> (S)-3-Methyl-2-oxopentanoic acid + H2O (R05070, EC 4.2.1.9). Catalysed by dihydroxy-acid dehydratase: ilvD_1, ilvD_2.
(10) (S)-3-Methyl-2-oxopentanoic acid <=> L-Isoleucine. L-Isoleucine + 2-Oxoglutarate <=> (S)-3-Methyl-2-oxopentanoic acid + L-Glutamate (R02199, EC 2.6.1.42). Catalysed by branched-chain amino acid aminotransferase: MSEDJ_17050, ilvE.

## Reaction sequence 2
(1) Oxaloacetate + Acetyl-CoA => Citrate. Citrate + CoA <=> Acetyl-CoA + H2O + Oxaloacetate (R00351, EC 2.3.3.1). Catalysed by citrate synthase: gltA (MSEDJ_59790), MSEDJ_59840.
(2) Citrate => Isocitrate. Citrate <=> cis-Aconitate + H2O (R01325, EC 4.2.1.3). Catalysed by aconitate hydratase: acnA (MSEDJ_38300). Then: Isocitrate <=> cis-Aconitate + H2O (R01900, EC 4.2.1.3). Catalysed by aconitate hydratase: acnA. Alternatively: Citrate <=> Isocitrate (R01324, EC 4.2.1.3). Catalysed by aconitate hydratase: acnA.
(3) Isocitrate => 2-Oxoglutarate. Isocitrate + NADP+ <=> Oxalosuccinate + NADPH + H+ (R01899, EC 1.1.1.42). Catalysed by isocitrate dehydrogenase: MSEDJ_25550. Then: Oxalosuccinate <=> 2-Oxoglutarate + CO2 (R00268, EC 1.1.1.42). Catalysed by isocitrate dehydrogenase: MSEDJ_25550. Alternatively: Isocitrate + NADP+ <=> 2-Oxoglutarate + CO2 + NADPH + H+ (R00267, EC 1.1.1.42). Catalysed by isocitrate dehydrogenase: MSEDJ_25550.

## Reaction sequence 3
(1) L-Glutamate => N-Acetyl-L-glutamate. Acetyl-CoA + L-Glutamate <=> CoA + N-Acetyl-L-glutamate (R00259, EC 2.3.1.1). Catalysed by amino-acid N-acetyltransferase: MSEDJ_35390; glutamate N-acetyltransferase / amino-acid N-acetyltransferase: argJ (MSEDJ_39940); N-acetylglutamate synthase: MSEDJ_19290.
(2) N-Acetyl-L-glutamate => N-Acetyl-L-glutamate 5-phosphate. ATP + N-Acetyl-L-glutamate <=> ADP + N-Acetyl-L-glutamate 5-phosphate (R02649, EC 2.7.2.8). Catalysed by acetylglutamate kinase: argB (MSEDJ_39950).
(3) N-Acetyl-L-glutamate 5-phosphate => N-Acetyl-L-glutamate 5-semialdehyde. N-Acetyl-L-glutamate 5-semialdehyde + Orthophosphate + NADP+ <=> N-Acetyl-L-glutamate 5-phosphate + NADPH + H+ (R03443, EC 1.2.1.38). Catalysed by N-acetyl-gamma-glutamyl-phosphate reductase: argC (MSEDJ_39930).
(4) N-Acetyl-L-glutamate 5-semialdehyde => N-Acetylornithine. N-Acetylornithine + 2-Oxoglutarate <=> N-Acetyl-L-glutamate 5-semialdehyde + L-Glutamate (R02283, EC 2.6.1.11). Catalysed by acetylornithine/N-succinyldiaminopimelate aminotransferase: argD (MSEDJ_39960).
(5) N-Acetylornithine => L-Ornithine. N-Acetylornithine + L-Glutamate <=> L-Ornithine + N-Acetyl-L-glutamate (R02282, EC 2.3.1.35). Catalysed by glutamate N-acetyltransferase / amino-acid N-acetyltransferase: argJ.

## Reaction sequence 4
(1) 3-Methyl-2-oxobutanoic acid + Acetyl-CoA => alpha-Isopropylmalate. alpha-Isopropylmalate + CoA <=> Acetyl-CoA + 3-Methyl-2-oxobutanoic acid + H2O (R01213, EC 2.3.3.13). Catalysed by 2-isopropylmalate synthase: leuA (MSEDJ_05000).
(2) alpha-Isopropylmalate => (2R,3S)-3-Isopropylmalate. alpha-Isopropylmalate <=> 2-Isopropylmaleate + H2O (R03968, EC 4.2.1.33). Catalysed by 3-isopropylmalate/(R)-2-methylmalate dehydratase large subunit: leuC (MSEDJ_33420); 3-isopropylmalate/(R)-2-methylmalate dehydratase small subunit: leuD (MSEDJ_33430). Then: (2R,3S)-3-Isopropylmalate <=> 2-Isopropylmaleate + H2O (R04001, EC 4.2.1.33). Catalysed by 3-isopropylmalate/(R)-2-methylmalate dehydratase large subunit: leuC; 3-isopropylmalate/(R)-2-methylmalate dehydratase small subunit: leuD.
(3) (2R,3S)-3-Isopropylmalate => 4-Methyl-2-oxopentanoate. (2R,3S)-3-Isopropylmalate + NAD+ <=> (2S)-2-Isopropyl-3-oxosuccinate + NADH + H+ (R04426, EC 1.1.1.85). Catalysed by 3-isopropylmalate dehydrogenase: leuB (MSEDJ_33110), MSEDJ_40990. Then: 4-Methyl-2-oxopentanoate + CO2 <=> (2S)-2-Isopropyl-3-oxosuccinate (R01652). Non-enzymatic.

## Reaction sequence 5 (genes listed for only part of it)
(1) Pyruvate => (R)-2-Methylmalate. Reaction R07399. No gene is listed for this step.
(2) (R)-2-Methylmalate => 2-Methylmaleate. (R)-2-Methylmalate <=> 2-Methylmaleate + H2O (R03896, EC 4.2.1.35). Catalysed by 3-isopropylmalate/(R)-2-methylmalate dehydratase large subunit: leuC; 3-isopropylmalate/(R)-2-methylmalate dehydratase small subunit: leuD.
(3) 2-Methylmaleate => D-erythro-3-Methylmalate. 2-Methylmaleate + H2O <=> D-erythro-3-Methylmalate (R03898, EC 4.2.1.35). Catalysed by 3-isopropylmalate/(R)-2-methylmalate dehydratase large subunit: leuC; 3-isopropylmalate/(R)-2-methylmalate dehydratase small subunit: leuD.
(4) D-erythro-3-Methylmalate => 2-Oxobutanoate. 2-Oxobutanoate + CO2 + NADH + H+ <=> D-erythro-3-Methylmalate + NAD+ (R00994, EC 1.1.1.85). Catalysed by 3-isopropylmalate dehydrogenase: leuB, MSEDJ_40990.

## Further reactions
- L-Aspartate => 4-Phospho-L-aspartate. ATP + L-Aspartate <=> ADP + 4-Phospho-L-aspartate (R00480, EC 2.7.2.4). Catalysed by aspartate kinase: ask (MSEDJ_04870).
- 4-Phospho-L-aspartate => L-Aspartate 4-semialdehyde. L-Aspartate 4-semialdehyde + Orthophosphate + NADP+ <=> 4-Phospho-L-aspartate + NADPH + H+ (R02291, EC 1.2.1.11). Catalysed by aspartate-semialdehyde dehydrogenase: asd (MSEDJ_04860).
- 2-Oxoglutarate <=> L-Glutamate. L-Alanine + 2-Oxoglutarate <=> Pyruvate + L-Glutamate (R00258, EC 2.6.1.2). Catalysed by alanine-synthesizing transaminase: MSEDJ_17910.
- 2-Oxoglutarate => Succinyl-CoA. 2 Reduced ferredoxin + Succinyl-CoA + CO2 + 2 H+ <=> 2 Oxidized ferredoxin + 2-Oxoglutarate + CoA (R01197, EC 1.2.7.11, 1.2.7.3). Catalysed by 2-oxoglutarate/2-oxoacid ferredoxin oxidoreductase subunit alpha: MSEDJ_49000; 2-oxoglutarate/2-oxoacid ferredoxin oxidoreductase subunit beta: orB (MSEDJ_48990).
- 2-Oxoglutarate => Succinyl-CoA. 2-Oxoglutarate + CoA + NAD+ <=> Succinyl-CoA + CO2 + NADH + H+ (R08549, EC 1.2.1.105). Catalysed by dihydrolipoyl dehydrogenase: lpdA (MSEDJ_19840); multifunctional 2-oxoglutarate metabolism enzyme: kgd (MSEDJ_53210).
- 2-Oxoadipate => Glutaryl-CoA. 2-Oxoadipate + CoA + NAD+ <=> Glutaryl-CoA + CO2 + NADH + H+ (R01933, EC 1.2.1.-). Catalysed by dihydrolipoyl dehydrogenase: lpdA.
- Pyruvate => Acetyl-CoA. Pyruvate + CoA + NAD+ <=> Acetyl-CoA + CO2 + NADH + H+ (R00209, EC 1.2.1.104). Catalysed by pyruvate dehydrogenase E1 component: MSEDJ_41050, aceE (MSEDJ_47200); dihydrolipoyl dehydrogenase: lpdA; pyruvate dehydrogenase E2 component (dihydrolipoyllysine-residue acetyltransferase): MSEDJ_46820.
- Pyruvate => Acetyl-CoA. 2 Reduced ferredoxin + Acetyl-CoA + CO2 + 2 H+ <=> 2 Oxidized ferredoxin + Pyruvate + CoA (R01196, EC 1.2.7.11). Catalysed by 2-oxoglutarate/2-oxoacid ferredoxin oxidoreductase subunit alpha: MSEDJ_49000; 2-oxoglutarate/2-oxoacid ferredoxin oxidoreductase subunit beta: orB.
- (S)-2-Acetolactate => (R)-Acetoin. (S)-2-Acetolactate <=> (R)-Acetoin + CO2 (R02948, EC 4.1.1.5). Catalysed by acetolactate decarboxylase: alsD (MSEDJ_11750).
- 3-Methyl-2-oxobutanoic acid => 2-Methylpropanoyl-CoA. 3-Methyl-2-oxobutanoic acid + CoA + NAD+ <=> 2-Methylpropanoyl-CoA + CO2 + NADH + H+ (R01210, EC 1.2.1.25). Catalysed by dihydrolipoyl dehydrogenase: lpdA; 2-oxoisovalerate dehydrogenase E1 component: MSEDJ_35340.
- 2-Oxobutanoate <=> (S)-2-Aminobutanoate. (S)-2-Aminobutanoate + 2-Oxoglutarate <=> 2-Oxobutanoate + L-Glutamate (R10991, EC 2.6.1.42). Catalysed by branched-chain amino acid aminotransferase: MSEDJ_17050, ilvE.
- (S)-3-Methyl-2-oxopentanoic acid => (S)-2-Methylbutanoyl-CoA. (S)-3-Methyl-2-oxopentanoic acid + CoA + NAD+ <=> (S)-2-Methylbutanoyl-CoA + CO2 + NADH + H+ (R03171, EC 1.2.1.25). Catalysed by dihydrolipoyl dehydrogenase: lpdA; 2-oxoisovalerate dehydrogenase E1 component: MSEDJ_35340.
- alpha-Isopropylmalate => (2R,3S)-3-Isopropylmalate. (2R,3S)-3-Isopropylmalate <=> alpha-Isopropylmalate (R10170, EC 4.2.1.33). Catalysed by 3-isopropylmalate/(R)-2-methylmalate dehydratase large subunit: leuC; 3-isopropylmalate/(R)-2-methylmalate dehydratase small subunit: leuD.
- (2R,3S)-3-Isopropylmalate => 4-Methyl-2-oxopentanoate. (2R,3S)-3-Isopropylmalate + NAD+ <=> 4-Methyl-2-oxopentanoate + CO2 + NADH + H+ (R10052, EC 1.1.1.85). Catalysed by 3-isopropylmalate dehydrogenase: leuB, MSEDJ_40990.
- 4-Methyl-2-oxopentanoate <=> L-Leucine. L-Leucine + 2-Oxoglutarate <=> 4-Methyl-2-oxopentanoate + L-Glutamate (R01090, EC 2.6.1.42). Catalysed by branched-chain amino acid aminotransferase: MSEDJ_17050, ilvE.
- 4-Methyl-2-oxopentanoate => 3-Methylbutanoyl-CoA. 4-Methyl-2-oxopentanoate + CoA + NAD+ <=> 3-Methylbutanoyl-CoA + CO2 + NADH + H+ (R01651, EC 1.2.1.25). Catalysed by dihydrolipoyl dehydrogenase: lpdA; 2-oxoisovalerate dehydrogenase E1 component: MSEDJ_35340.
- 2-(2'-Methylthio)ethylmalic acid <=> 3-(2'-Methylthio)ethylmalic acid (R08620, EC 4.2.1.170). Catalysed by 3-isopropylmalate/(R)-2-methylmalate dehydratase large subunit: leuC.
- Links 2-Oxo-5-methylthiopentanoic acid and Homomethionine. 2-Oxo-5-methylthiopentanoic acid + L-Amino acid <=> Homomethionine + 2-Oxo acid (R08622, EC 2.6.1.-). Catalysed by branched-chain amino acid aminotransferase: MSEDJ_17050, ilvE.
- 2-(3'-Methylthio)propylmalic acid <=> 3-(3'-Methylthio)propylmalic acid (R08624, EC 4.2.1.170). Catalysed by 3-isopropylmalate/(R)-2-methylmalate dehydratase large subunit: leuC.
- Links 2-Oxo-6-methylthiohexanoic acid and Dihomomethionine. 2-Oxo-6-methylthiohexanoic acid + L-Amino acid <=> Dihomomethionine + 2-Oxo acid (R08626, EC 2.6.1.-). Catalysed by branched-chain amino acid aminotransferase: MSEDJ_17050, ilvE.
- 2-(4'-Methylthio)butylmalic acid <=> 3-(4'-Methylthio)butylmalic acid (R08628, EC 4.2.1.170). Catalysed by 3-isopropylmalate/(R)-2-methylmalate dehydratase large subunit: leuC.
- 2-(5'-Methylthio)pentylmalic acid <=> 3-(5'-Methylthio)pentylmalic acid (R08634, EC 4.2.1.170). Catalysed by 3-isopropylmalate/(R)-2-methylmalate dehydratase large subunit: leuC.
- 2-(6'-Methylthio)hexylmalic acid <=> 3-(6'-Methylthio)hexylmalic acid (R08641, EC 4.2.1.170). Catalysed by 3-isopropylmalate/(R)-2-methylmalate dehydratase large subunit: leuC.
- 2-(7'-Methylthio)heptylmalic acid <=> 3-(7'-Methylthio)heptylmalic acid (R08645, EC 4.2.1.170). Catalysed by 3-isopropylmalate/(R)-2-methylmalate dehydratase large subunit: leuC.

This pathway is 2-Oxocarboxylic acid metabolism - Mycolicibacterium sediminis.
KEGG pathway msei01210
Class: Pathway map

## Modules complete in this genome
- Valine/isoleucine biosynthesis, pyruvate => valine / 2-oxobutanoate => isoleucine (M00019)
- Ornithine biosynthesis, glutamate => ornithine (M00028)
- Citrate cycle, first carbon oxidation, oxaloacetate => 2-oxoglutarate (M00010)
- Citrate cycle, second carbon oxidation, 2-oxoglutarate => oxaloacetate (M00011)
- Leucine biosynthesis, 2-oxoisovalerate => 2-oxoisocaproate (M00432)
- Pyruvate oxidation, pyruvate => acetyl-CoA (M00307)
